iJNP4SB_ME (SBGlab/PET2PHA): Alternate Carbon Ascorbate and Aldarate Metabolism
Organism: Pseudomonas putida KT2440
9 reactions and 9 genes.

reaction | equation | compartment | EC | gene rule | PMID
ALTRH: altronate hydrolase | D_Altronate → H2O + 2 Dehydro 3 deoxy D gluconate | cytosol | 4.2.1.7 | PP_2834 | -
DDGLK: 2 dehydro 3 deoxygluconokinase | ATP + 2 Dehydro 3 deoxy D gluconate → ADP + H + 2 Dehydro 3 deoxy D gluconate 6 phosphate | cytosol | 2.7.1.178, 2.7.1.45 | PP_3378 | -
DKGLCNR3: 2 5 diketo D gluconate reductase | H + Nicotinamide adenine dinucleotide phosphate reduced + 2 5 diketo D gluconate → NADP+ + 2 Dehydro D gluconate | cytosol | - | PP_2368 | -
GALURDH: galacturonate dehydrogenase | H2O + NAD+ + D_Galacturonate ⇌ 2 H + Nicotinamide adenine dinucleotide reduced + D_Galactarate | cytosol | - | PP_1171 | -
GALCTD: galactarate dehydratase | D_Galactarate → H2O + 5 Dehydro 4 deoxy D glucarate | cytosol | 4.2.1.42 | PP_3601 | -
5DH4DGLCD: 5 dehydro 4 deoxyglucarate dehydratase decarboxylating | H + 5 Dehydro 4 deoxy D glucarate → H2O + 2 5 Dioxopentanoate + CO2 | cytosol | - | PP_3599 | -
DOPDH: ketoglutarate semialdehyde dehydrogenase | H2O + NADP+ + 2 5 Dioxopentanoate ⇌ 2 H + Nicotinamide adenine dinucleotide phosphate reduced + 2_Oxoglutarate | cytosol | - | PP_3602 or PP_1256 | -
GLCURDH: glucoronate dehydrogenase | H2O + NAD+ + D_Glucuronate ⇌ 2 H + Nicotinamide adenine dinucleotide reduced + D_Glucarate | cytosol | - | PP_1171 | -
GLCRD: glucarate dehydratase | D_Glucarate → H2O + 5 Dehydro 4 deoxy D glucarate | cytosol | 4.2.1.40 | PP_4757 | -

Genes: PP_3599, PP_2834, PP_3378, PP_2368, PP_3602, PP_1256, PP_3601, PP_1171, PP_4757